Pathway: Biosynthesis of cofactors - Thermus thermophilus SG0.5JP17-16
KEGG pathway tts01240
Organism: Thermus thermophilus SG0.5JP17-16 (Prokaryotes > Bacteria > Deinococcota > Thermus)
Projected from a reference pathway through KEGG orthologs, so not all of it need apply to this organism.
Class: Pathway map

Heme biosynthesis, bacteria, glutamyl-tRNA => coproporphyrin III => heme (module M00926, complete in this genome):
1) L-Glutamyl-tRNA(Glu) => (S)-4-Amino-5-oxopentanoate. L-Glutamyl-tRNA(Glu) + NADPH + H+ <=> (S)-4-Amino-5-oxopentanoate + tRNA(Glu) + NADP+ (R04109, EC 1.2.1.70). Catalysed by glutamyl-tRNA reductase: Ththe16_1526.
2) (S)-4-Amino-5-oxopentanoate => 5-Aminolevulinate. 5-Aminolevulinate <=> (S)-4-Amino-5-oxopentanoate (R02272, EC 5.4.3.8). Catalysed by glutamate-1-semialdehyde 2,1-aminomutase: Ththe16_0923.
3) 5-Aminolevulinate => Porphobilinogen. 2 5-Aminolevulinate <=> Porphobilinogen + 2 H2O (R00036, EC 4.2.1.24). Catalysed by porphobilinogen synthase: Ththe16_1618.
4) Porphobilinogen => Hydroxymethylbilane. 4 Porphobilinogen + H2O <=> Hydroxymethylbilane + 4 Ammonia (R00084, EC 2.5.1.61). Catalysed by hydroxymethylbilane synthase: Ththe16_0032.
5) Hydroxymethylbilane => Uroporphyrinogen III. Hydroxymethylbilane <=> Uroporphyrinogen III + H2O (R03165, EC 4.2.1.75). Catalysed by uroporphyrinogen-III synthase: Ththe16_0674, Ththe16_1527.
6) Uroporphyrinogen III => Coproporphyrinogen III. Uroporphyrinogen III <=> Coproporphyrinogen III + 4 CO2 (R03197, EC 4.1.1.37). Catalysed by uroporphyrinogen decarboxylase: Ththe16_0603.
7) Coproporphyrinogen III => Coproporphyrin III. Coproporphyrinogen III + 3 Oxygen <=> Coproporphyrin III + 3 Hydrogen peroxide (R04178, EC 1.3.3.15). Catalysed by protoporphyrinogen/coproporphyrinogen III oxidase: Ththe16_0601.
8) Coproporphyrin III => Fe-coproporphyrin III. Fe-coproporphyrin III + 2 H+ <=> Coproporphyrin III + Fe2+ (R11329, EC 4.99.1.9). Catalysed by protoporphyrin/coproporphyrin ferrochelatase: Ththe16_0602.
9) Fe-coproporphyrin III => Heme. Fe-coproporphyrin III + 2 Hydrogen peroxide <=> Heme + 2 CO2 + 4 H2O (R11522, EC 1.3.98.5). Catalysed by hydrogen peroxide-dependent heme synthase: Ththe16_1731.

Menaquinone biosynthesis, futalosine pathway (module M00930, complete in this genome):
1) Chorismate => 3-[(1-Carboxyvinyl)oxy]benzoate. Chorismate <=> 3-[(1-Carboxyvinyl)oxy]benzoate + H2O (R10666, EC 4.2.1.151). Catalysed by chorismate dehydratase: Ththe16_0808.
2) 3-[(1-Carboxyvinyl)oxy]benzoate => 6-Amino-6-deoxyfutalosine. S-Adenosyl-L-methionine + 3-[(1-Carboxyvinyl)oxy]benzoate + H2O <=> 6-Amino-6-deoxyfutalosine + L-Methionine + HCO3- (R10667, EC 2.5.1.120). Catalysed by aminodeoxyfutalosine synthase: Ththe16_0809.
3) 6-Amino-6-deoxyfutalosine => Futalosine. 6-Amino-6-deoxyfutalosine + H2O <=> Futalosine + Ammonia (R10695, EC 3.5.4.40). Catalysed by aminodeoxyfutalosine deaminase: Ththe16_0874.
4) Futalosine => Dehypoxanthine futalosine. Futalosine + H2O <=> Dehypoxanthine futalosine + Hypoxanthine (R08587, EC 3.2.2.26). Catalysed by futalosine hydrolase: Ththe16_0556.
5) Dehypoxanthine futalosine => Cyclic dehypoxanthine futalosine. Dehypoxanthine futalosine + S-Adenosyl-L-methionine <=> Cyclic dehypoxanthine futalosine + 5'-Deoxyadenosine + L-Methionine (R08588, EC 1.21.98.1). Catalysed by cyclic dehypoxanthinyl futalosine synthase: Ththe16_1102.
6) Cyclic dehypoxanthine futalosine => 1,4-Dihydroxy-6-naphthoate. Cyclic dehypoxanthine futalosine <=> 1,4-Dihydroxy-6-naphthoate + Glycerone (R08589, EC 4.1.99.29). Catalysed by 5,8-dihydroxy-2-naphthoate synthase: Ththe16_1586.

Pyrimidine ribonucleotide biosynthesis, UMP => UDP/UTP,CDP/CTP (module M00052, complete in this genome):
1) UMP <=> UDP. ATP + UMP <=> ADP + UDP (R00158, EC 2.7.4.22). Catalysed by uridylate kinase: Ththe16_0864.
2) UDP <=> UTP. ATP + UDP <=> ADP + UTP (R00156, EC 2.7.4.6). Catalysed by nucleoside-diphosphate kinase: Ththe16_0203.
3) UTP => CTP. ATP + UTP + Ammonia <=> ADP + Orthophosphate + CTP (R00571, EC 6.3.4.2). Catalysed by CTP synthase: Ththe16_1478. Alternatively: ATP + UTP + L-Glutamine + H2O <=> ADP + Orthophosphate + CTP + L-Glutamate (R00573, EC 6.3.4.2). Catalysed by CTP synthase: Ththe16_1478.
4) CTP <=> CDP. ATP + CDP <=> ADP + CTP (R00570, EC 2.7.4.6). Catalysed by nucleoside-diphosphate kinase: Ththe16_0203.

NAD biosynthesis, aspartate => quinolinate => NAD (module M00115, complete in this genome):
1) L-Aspartate => Iminoaspartate. L-Aspartate + Oxygen <=> Iminoaspartate + Hydrogen peroxide (R00481, EC 1.4.3.16). Catalysed by L-aspartate oxidase: Ththe16_1001.
2) Iminoaspartate => Quinolinate. Quinolinate + 2 H2O + Orthophosphate <=> Iminoaspartate + Glycerone phosphate (R04292, EC 2.5.1.72). Catalysed by quinolinate synthase: Ththe16_1002.
3) Quinolinate => Nicotinate D-ribonucleotide. Nicotinate D-ribonucleotide + Diphosphate + CO2 <=> Quinolinate + 5-Phospho-alpha-D-ribose 1-diphosphate (R03348, EC 2.4.2.19). Catalysed by nicotinate-nucleotide pyrophosphorylase (carboxylating): Ththe16_1003.
4) Nicotinate D-ribonucleotide => Deamino-NAD+. ATP + Nicotinate D-ribonucleotide <=> Diphosphate + Deamino-NAD+ (R03005, EC 2.7.7.18). Catalysed by nicotinate-nucleotide adenylyltransferase: Ththe16_1797.
5) Deamino-NAD+ => NAD+. ATP + Deamino-NAD+ + Ammonia <=> AMP + Diphosphate + NAD+ (R00189, EC 6.3.1.5). Catalysed by NAD+ synthase: Ththe16_1902.

Coenzyme A biosynthesis, pantothenate => CoA (module M00120, complete in this genome):
1) Pantothenate => D-4'-Phosphopantothenate. ATP + Pantothenate <=> ADP + D-4'-Phosphopantothenate (R03018, EC 2.7.1.33). Catalysed by type III pantothenate kinase: Ththe16_1383.
2) D-4'-Phosphopantothenate => (R)-4'-Phosphopantothenoyl-L-cysteine. CTP + D-4'-Phosphopantothenate + L-Cysteine <=> CMP + Diphosphate + (R)-4'-Phosphopantothenoyl-L-cysteine (R04231, EC 6.3.2.5). Catalysed by phosphopantothenoylcysteine decarboxylase / phosphopantothenate---cysteine ligase: Ththe16_1578.
3) (R)-4'-Phosphopantothenoyl-L-cysteine => Pantetheine 4'-phosphate. (R)-4'-Phosphopantothenoyl-L-cysteine <=> Pantetheine 4'-phosphate + CO2 (R03269, EC 4.1.1.36). Catalysed by phosphopantothenoylcysteine decarboxylase / phosphopantothenate---cysteine ligase: Ththe16_1578.
4) Pantetheine 4'-phosphate => Dephospho-CoA. ATP + Pantetheine 4'-phosphate <=> Diphosphate + Dephospho-CoA (R03035, EC 2.7.7.3). Catalysed by pantetheine-phosphate adenylyltransferase: Ththe16_0919.
5) Dephospho-CoA => CoA. ATP + Dephospho-CoA <=> ADP + CoA (R00130, EC 2.7.1.24). Catalysed by dephospho-CoA kinase: Ththe16_0916.

Molybdenum cofactor biosynthesis, GTP => molybdenum cofactor (module M00880, complete in this genome):
1) GTP => (8S)-3',8-Cyclo-7,8-dihydroguanosine 5'-triphosphate. GTP + S-Adenosyl-L-methionine + Reduced acceptor <=> (8S)-3',8-Cyclo-7,8-dihydroguanosine 5'-triphosphate + 5'-Deoxyadenosine + L-Methionine + Acceptor (R09394, EC 4.1.99.22). Catalysed by GTP 3',8-cyclase: Ththe16_0369.
2) (8S)-3',8-Cyclo-7,8-dihydroguanosine 5'-triphosphate => Precursor Z. (8S)-3',8-Cyclo-7,8-dihydroguanosine 5'-triphosphate + H2O <=> Precursor Z + Diphosphate (R11372, EC 4.6.1.17). Catalysed by cyclic pyranopterin monophosphate synthase: Ththe16_1806.
3) Precursor Z => Molybdopterin. Precursor Z + 2 Thiocarboxy-[sulfur-carrier protein] <=> Molybdopterin + 2 Sulfur-carrier protein (R09395, EC 2.8.1.12). Catalysed by MoaE-MoaD fusion protein: Ththe16_0328.
4) Molybdopterin => Adenylated molybdopterin. ATP + Molybdopterin <=> Diphosphate + Adenylated molybdopterin (R09726, EC 2.7.7.75). Catalysed by molybdopterin adenylyltransferase: Ththe16_0036.
5) Adenylated molybdopterin => Molybdoenzyme molybdenum cofactor. Adenylated molybdopterin + Molybdate <=> Molybdoenzyme molybdenum cofactor + AMP + H2O (R09735, EC 2.10.1.1). Catalysed by molybdopterin molybdotransferase: Ththe16_0275.

Adenine ribonucleotide biosynthesis, IMP => ADP,ATP (module M00049, complete in this genome):
1) IMP => N6-(1,2-Dicarboxyethyl)-AMP. GTP + IMP + L-Aspartate <=> GDP + Orthophosphate + N6-(1,2-Dicarboxyethyl)-AMP (R01135, EC 6.3.4.4). Catalysed by adenylosuccinate synthase: Ththe16_0169.
2) N6-(1,2-Dicarboxyethyl)-AMP => AMP. N6-(1,2-Dicarboxyethyl)-AMP <=> Fumarate + AMP (R01083, EC 4.3.2.2). Catalysed by adenylosuccinate lyase: Ththe16_1533.
3) AMP => ADP. ATP + AMP <=> 2 ADP (R00127, EC 2.7.4.3). Catalysed by adenylate kinase: Ththe16_1689.
4) ADP => ATP. ATP + NDP <=> ADP + Nucleoside triphosphate (R00331, EC 2.7.4.6). Catalysed by nucleoside-diphosphate kinase: Ththe16_0203.

C1-unit interconversion, prokaryotes (module M00140, complete in this genome):
1) Tetrahydrofolate => 5,10-Methylenetetrahydrofolate. 5,10-Methylenetetrahydrofolate + Glycine + H2O <=> Tetrahydrofolate + L-Serine (R00945, EC 2.1.2.1). Catalysed by glycine hydroxymethyltransferase: Ththe16_1545.
2) 5,10-Methylenetetrahydrofolate <=> 5,10-Methenyltetrahydrofolate. 5,10-Methylenetetrahydrofolate + NADP+ <=> 5,10-Methenyltetrahydrofolate + NADPH (R01220, EC 1.5.1.5). Catalysed by methylenetetrahydrofolate dehydrogenase (NADP+) / methenyltetrahydrofolate cyclohydrolase: Ththe16_1129.
3) 5,10-Methenyltetrahydrofolate <=> 10-Formyltetrahydrofolate. 5,10-Methenyltetrahydrofolate + H2O <=> 10-Formyltetrahydrofolate + H+ (R01655, EC 3.5.4.9). Catalysed by methylenetetrahydrofolate dehydrogenase (NADP+) / methenyltetrahydrofolate cyclohydrolase: Ththe16_1129.
4) 10-Formyltetrahydrofolate => Tetrahydrofolate. Tetrahydrofolate + Formate + ATP <=> ADP + Orthophosphate + 10-Formyltetrahydrofolate (R00943, EC 6.3.4.3). Catalysed by formate--tetrahydrofolate ligase: Ththe16_0105.

Lipoic acid biosynthesis, plants and bacteria, octanoyl-ACP => dihydrolipoyl-E2/H (module M00881, complete in this genome):
1) Octanoyl-[acp] => [Lipoyl-carrier protein E2]-N6-octanoyl-L-lysine. Octanoyl-[acp] + Lipoyl-carrier protein E2 <=> [Lipoyl-carrier protein E2]-N6-octanoyl-L-lysine + Acyl-carrier protein (R12427, EC 2.3.1.181). Catalysed by lipoyl(octanoyl) transferase: Ththe16_0145.
2) [Lipoyl-carrier protein E2]-N6-octanoyl-L-lysine => Enzyme N6-(dihydrolipoyl)lysine. [Lipoyl-carrier protein E2]-N6-octanoyl-L-lysine + [Fe-S] cluster scaffold protein carrying a [4Fe-4S]2+ cluster + 2 S-Adenosyl-L-methionine + 2 Reduced [2Fe-2S] ferredoxin + 8 H+ <=> Enzyme N6-(dihydrolipoyl)lysine + [Fe-S] cluster scaffold protein + 2 Hydrogen sulfide + 4 Fe2+ + 2 L-Methionine + 2 5'-Deoxyadenosine + 2 Oxidized [2Fe-2S] ferredoxin (R12423, EC 2.8.1.8). Catalysed by lipoyl synthase: Ththe16_0146.
3) From the substrate of step 1: Octanoyl-[acp] => [Glycine cleavage system H]-N6-octanoyl-L-lysine. Octanoyl-[acp] + Glycine cleavage system H <=> [Glycine cleavage system H]-N6-octanoyl-L-lysine + Acyl-carrier protein (R12428, EC 2.3.1.181). Catalysed by lipoyl(octanoyl) transferase: Ththe16_0145.
4) [Glycine cleavage system H]-N6-octanoyl-L-lysine => Dihydrolipoylprotein. [Glycine cleavage system H]-N6-octanoyl-L-lysine + [Fe-S] cluster scaffold protein carrying a [4Fe-4S]2+ cluster + 2 S-Adenosyl-L-methionine + 2 Reduced [2Fe-2S] ferredoxin + 8 H+ <=> Dihydrolipoylprotein + [Fe-S] cluster scaffold protein + 2 Hydrogen sulfide + 4 Fe2+ + 2 L-Methionine + 2 5'-Deoxyadenosine + 2 Oxidized [2Fe-2S] ferredoxin (R12424, EC 2.8.1.8). Catalysed by lipoyl synthase: Ththe16_0146.

Cobalamin biosynthesis, anaerobic, uroporphyrinogen III => sirohydrochlorin => cobyrinate a,c-diamide (module M00924, partly present):
1) Uroporphyrinogen III => Precorrin 2. 2 S-Adenosyl-L-methionine + Uroporphyrinogen III <=> 2 S-Adenosyl-L-homocysteine + Precorrin 2 (R03194, EC 2.1.1.107). Catalysed by uroporphyrin-III C-methyltransferase: Ththe16_0670, Ththe16_2311.
2) Precorrin 2 => Sirohydrochlorin. Precorrin 2 + NAD+ <=> Sirohydrochlorin + NADH + H+ (R03947, EC 1.3.1.76). Catalysed by precorrin-2 dehydrogenase: Ththe16_0673.
3) Sirohydrochlorin => Cobalt-sirohydrochlorin. Reaction R05807. No gene is listed for this step.
4) Cobalt-sirohydrochlorin => Cobalt-factor III. Cobalt-sirohydrochlorin + S-Adenosyl-L-methionine <=> Cobalt-factor III + S-Adenosyl-L-homocysteine (R05808, EC 2.1.1.151). Catalysed by precorrin-2/cobalt-factor-2 C20-methyltransferase: Ththe16_2317.
5) Cobalt-factor III => Cobalt-precorrin 4. S-Adenosyl-L-methionine + Cobalt-factor III + Reduced acceptor <=> S-Adenosyl-L-homocysteine + Cobalt-precorrin 4 + Acceptor (R11580, EC 2.1.1.272). Catalysed by precorrin-3B C17-methyltransferase / cobalt-factor III methyltransferase: Ththe16_2315.
6) Cobalt-precorrin 4 => Cobalt-precorrin 5A. Cobalt-precorrin 4 + S-Adenosyl-L-methionine <=> Cobalt-precorrin 5A + S-Adenosyl-L-homocysteine (R05810, EC 2.1.1.271). Catalysed by precorrin-4/cobalt-precorrin-4 C11-methyltransferase: Ththe16_2316.
7) Cobalt-precorrin 5A => Cobalt-precorrin 5B. Cobalt-precorrin 5A + H2O <=> Cobalt-precorrin 5B + Acetaldehyde (R07772, EC 3.7.1.12). Catalysed by cobalt-precorrin 5A hydrolase: Ththe16_2314.
8) Cobalt-precorrin 5B => Cobalt-precorrin 6. Cobalt-precorrin 5B + S-Adenosyl-L-methionine <=> Cobalt-precorrin 6 + S-Adenosyl-L-homocysteine (R07773, EC 2.1.1.195). Catalysed by cobalt-precorrin-5B (C1)-methyltransferase: Ththe16_2320.
9) Cobalt-precorrin 6 => Cobalt-dihydro-precorrin 6. Reaction R05812. No gene is listed for this step.
10) Cobalt-dihydro-precorrin 6 => Cobalt-precorrin 7. Cobalt-dihydro-precorrin 6 + S-Adenosyl-L-methionine <=> Cobalt-precorrin 7 + S-Adenosyl-L-homocysteine + CO2 (R07774, EC 2.1.1.196). Catalysed by precorrin-6B C5,15-methyltransferase / cobalt-precorrin-6B C5,C15-methyltransferase: Ththe16_2318.
11) Cobalt-precorrin 7 => Cobalt-precorrin 8. Cobalt-precorrin 7 + S-Adenosyl-L-methionine <=> Cobalt-precorrin 8 + S-Adenosyl-L-homocysteine (R07775, EC 2.1.1.289). Catalysed by precorrin-6B C5,15-methyltransferase / cobalt-precorrin-6B C5,C15-methyltransferase: Ththe16_2318.
12) Cobalt-precorrin 8 <=> Cobyrinate (R05814, EC 5.4.99.60). Catalysed by precorrin-8X/cobalt-precorrin-8 methylmutase: Ththe16_2319.
13) Cobyrinate => Cob(II)yrinate a,c diamide. Cobyrinate + 2 L-Glutamine + 2 ATP + 2 H2O <=> Cob(II)yrinate a,c diamide + 2 L-Glutamate + 2 ADP + 2 Orthophosphate (R05815, EC 6.3.5.11). Catalysed by cobyrinic acid a,c-diamide synthase: Ththe16_2328.

Heme biosynthesis, plants and bacteria, glutamate => heme (module M00121, partly present):
1) L-Glutamate => L-Glutamyl-tRNA(Glu). tRNA(Glu) + L-Glutamate + ATP <=> L-Glutamyl-tRNA(Glu) + Diphosphate + AMP (R05578, EC 6.1.1.17). Catalysed by glutamyl-tRNA synthetase: Ththe16_0439.
2) L-Glutamyl-tRNA(Glu) => (S)-4-Amino-5-oxopentanoate. Reaction R04109 (Ththe16_1526), as in step 1 of module M00926.
3) (S)-4-Amino-5-oxopentanoate => 5-Aminolevulinate. Reaction R02272 (Ththe16_0923), as in step 2 of module M00926.
4) 5-Aminolevulinate => Porphobilinogen. Reaction R00036 (Ththe16_1618), as in step 3 of module M00926.
5) Porphobilinogen => Hydroxymethylbilane. Reaction R00084 (Ththe16_0032), as in step 4 of module M00926.
6) Hydroxymethylbilane => Uroporphyrinogen III. Reaction R03165 (Ththe16_0674, Ththe16_1527), as in step 5 of module M00926.
7) Uroporphyrinogen III => Coproporphyrinogen III. Reaction R03197 (Ththe16_0603), as in step 6 of module M00926.
8) Coproporphyrinogen III => Protoporphyrinogen IX. Reaction R03220 or R06895. No gene is listed for this step.
9) Protoporphyrinogen IX => Protoporphyrin. Protoporphyrinogen IX + 3 Oxygen <=> Protoporphyrin + 3 Hydrogen peroxide (R03222, EC 1.3.3.4). Catalysed by protoporphyrinogen/coproporphyrinogen III oxidase: Ththe16_0601.
10) Protoporphyrin => Heme. Protoporphyrin + Fe2+ <=> Heme + 2 H+ (R00310, EC 4.98.1.1). Catalysed by protoporphyrin/coproporphyrin ferrochelatase: Ththe16_0602.

Riboflavin biosynthesis, plants and bacteria, GTP => riboflavin/FMN/FAD (module M00125, partly present):
1) GTP => 2,5-Diamino-6-(5-phospho-D-ribosylamino)pyrimidin-4(3H)-one. GTP + 4 H2O <=> Formate + 2,5-Diamino-6-(5-phospho-D-ribosylamino)pyrimidin-4(3H)-one + 2 Orthophosphate (R00425, EC 3.5.4.25). Catalysed by 3,4-dihydroxy 2-butanone 4-phosphate synthase / GTP cyclohydrolase II: Ththe16_1073.
2) 2,5-Diamino-6-(5-phospho-D-ribosylamino)pyrimidin-4(3H)-one => 5-Amino-6-(5'-phosphoribosylamino)uracil. 2,5-Diamino-6-(5-phospho-D-ribosylamino)pyrimidin-4(3H)-one + H2O <=> 5-Amino-6-(5'-phosphoribosylamino)uracil + Ammonia (R03459, EC 3.5.4.26). Catalysed by diaminohydroxyphosphoribosylaminopyrimidine deaminase / 5-amino-6-(5-phosphoribosylamino)uracil reductase: Ththe16_1075.
3) 5-Amino-6-(5'-phosphoribosylamino)uracil => 5-Amino-6-(5'-phospho-D-ribitylamino)uracil. 5-Amino-6-(5'-phospho-D-ribitylamino)uracil + NADP+ <=> 5-Amino-6-(5'-phosphoribosylamino)uracil + NADPH + H+ (R03458, EC 1.1.1.193). Catalysed by diaminohydroxyphosphoribosylaminopyrimidine deaminase / 5-amino-6-(5-phosphoribosylamino)uracil reductase: Ththe16_1075.
4) 5-Amino-6-(5'-phospho-D-ribitylamino)uracil => 5-Amino-6-(1-D-ribitylamino)uracil. Reaction R07280. No gene is listed for this step.
5) New starting compound: D-Ribulose 5-phosphate => L-3,4-Dihydroxybutan-2-one 4-phosphate. D-Ribulose 5-phosphate <=> L-3,4-Dihydroxybutan-2-one 4-phosphate + Formate (R07281, EC 4.1.99.12). Catalysed by 3,4-dihydroxy 2-butanone 4-phosphate synthase / GTP cyclohydrolase II: Ththe16_1073.
6) 5-Amino-6-(1-D-ribitylamino)uracil + L-3,4-Dihydroxybutan-2-one 4-phosphate => 6,7-Dimethyl-8-(D-ribityl)lumazine. 5-Amino-6-(1-D-ribitylamino)uracil + L-3,4-Dihydroxybutan-2-one 4-phosphate <=> 6,7-Dimethyl-8-(D-ribityl)lumazine + 2 H2O + Orthophosphate (R04457, EC 2.5.1.78). Catalysed by 6,7-dimethyl-8-ribityllumazine synthase: Ththe16_0041.
7) 6,7-Dimethyl-8-(D-ribityl)lumazine => Riboflavin. 2 6,7-Dimethyl-8-(D-ribityl)lumazine <=> Riboflavin + 5-Amino-6-(1-D-ribitylamino)uracil (R00066, EC 2.5.1.9). Catalysed by riboflavin synthase: Ththe16_1074.
8) Riboflavin => FMN. ATP + Riboflavin <=> ADP + FMN (R00549, EC 2.7.1.26). Catalysed by riboflavin kinase / FMN adenylyltransferase: Ththe16_0526.
9) FMN => FAD. ATP + FMN <=> Diphosphate + FAD (R00161, EC 2.7.7.2). Catalysed by riboflavin kinase / FMN adenylyltransferase: Ththe16_0526.

Pimeloyl-ACP biosynthesis, BioC-BioH pathway, malonyl-ACP => pimeloyl-ACP (module M00572, partly present):
1) Malonyl-[acyl-carrier protein] => Malonyl-[acp] methyl ester. Reaction R09543. No gene is listed for this step.
2) Malonyl-[acp] methyl ester => 3-Ketoglutaryl-[acp] methyl ester. Malonyl-[acp] methyl ester + Malonyl-[acyl-carrier protein] <=> 3-Ketoglutaryl-[acp] methyl ester + CO2 + Acyl-carrier protein (R10115, EC 2.3.1.179). Catalysed by 3-oxoacyl-[acyl-carrier-protein] synthase II: Ththe16_0412.
3) 3-Ketoglutaryl-[acp] methyl ester => 3-Hydroxyglutaryl-[acp] methyl ester. 3-Ketoglutaryl-[acp] methyl ester + NADPH + H+ <=> 3-Hydroxyglutaryl-[acp] methyl ester + NADP+ (R10116, EC 1.1.1.100). Catalysed by 3-oxoacyl-[acyl-carrier protein] reductase: Ththe16_0414, Ththe16_0461, Ththe16_0757.
4) 3-Hydroxyglutaryl-[acp] methyl ester => Enoylglutaryl-[acp] methyl ester. 3-Hydroxyglutaryl-[acp] methyl ester <=> Enoylglutaryl-[acp] methyl ester + H2O (R10117, EC 4.2.1.59). Catalysed by 3-hydroxyacyl-[acyl-carrier-protein] dehydratase: Ththe16_1832.
5) Enoylglutaryl-[acp] methyl ester => Glutaryl-[acp] methyl ester. Enoylglutaryl-[acp] methyl ester + NADPH + H+ <=> Glutaryl-[acp] methyl ester + NADP+ (R10118, EC 1.3.1.10). Catalysed by enoyl-[acyl-carrier protein] reductase I: Ththe16_0075.
6) Glutaryl-[acp] methyl ester => 3-Ketopimeloyl-[acp] methyl ester. Glutaryl-[acp] methyl ester + Malonyl-[acyl-carrier protein] <=> 3-Ketopimeloyl-[acp] methyl ester + CO2 + Acyl-carrier protein (R10119, EC 2.3.1.179). Catalysed by 3-oxoacyl-[acyl-carrier-protein] synthase II: Ththe16_0412.
7) 3-Ketopimeloyl-[acp] methyl ester => 3-Hydroxypimeloyl-[acp] methyl ester. 3-Ketopimeloyl-[acp] methyl ester + NADPH + H+ <=> 3-Hydroxypimeloyl-[acp] methyl ester + NADP+ (R10120, EC 1.1.1.100). Catalysed by 3-oxoacyl-[acyl-carrier protein] reductase: Ththe16_0414, Ththe16_0461, Ththe16_0757.
8) 3-Hydroxypimeloyl-[acp] methyl ester => Enoylpimeloyl-[acp] methyl ester. 3-Hydroxypimeloyl-[acp] methyl ester <=> Enoylpimeloyl-[acp] methyl ester + H2O (R10121, EC 4.2.1.59). Catalysed by 3-hydroxyacyl-[acyl-carrier-protein] dehydratase: Ththe16_1832.
9) Enoylpimeloyl-[acp] methyl ester => Pimeloyl-[acyl-carrier protein] methyl ester. Enoylpimeloyl-[acp] methyl ester + NADPH + H+ <=> Pimeloyl-[acyl-carrier protein] methyl ester + NADP+ (R10122, EC 1.3.1.10). Catalysed by enoyl-[acyl-carrier protein] reductase I: Ththe16_0075.
10) Pimeloyl-[acyl-carrier protein] methyl ester => Pimeloyl-[acyl-carrier protein]. Reaction R09725. No gene is listed for this step.

Cobalamin biosynthesis, aerobic, uroporphyrinogen III => precorrin 2 => cobyrinate a,c-diamide (module M00925, partly present):
1) Uroporphyrinogen III => Precorrin 2. Reaction R03194 (Ththe16_0670, Ththe16_2311), as in step 1 of module M00924.
2) Precorrin 2 => Precorrin 3A. S-Adenosyl-L-methionine + Precorrin 2 <=> S-Adenosyl-L-homocysteine + Precorrin 3A + H+ (R03948, EC 2.1.1.130). Catalysed by precorrin-2/cobalt-factor-2 C20-methyltransferase: Ththe16_2317.
3) Precorrin 3A => Precorrin 3B. Reaction R05217. No gene is listed for this step.
4) Precorrin 3B => Precorrin 4. S-Adenosyl-L-methionine + Precorrin 3B <=> S-Adenosyl-L-homocysteine + Precorrin 4 (R05180, EC 2.1.1.131). Catalysed by precorrin-3B C17-methyltransferase / cobalt-factor III methyltransferase: Ththe16_2315.
5) Precorrin 4 => Precorrin 5. S-Adenosyl-L-methionine + Precorrin 4 <=> S-Adenosyl-L-homocysteine + Precorrin 5 (R05181, EC 2.1.1.133). Catalysed by precorrin-4/cobalt-precorrin-4 C11-methyltransferase: Ththe16_2316.
6) Precorrin 5 => Precorrin 6X. Reaction R05219. No gene is listed for this step.
7) Precorrin 6X => Precorrin 6Y. Reaction R05150. No gene is listed for this step.
8) Precorrin 6Y => Precorrin 8X. 2 S-Adenosyl-L-methionine + Precorrin 6Y <=> 2 S-Adenosyl-L-homocysteine + Precorrin 8X + CO2 (R05149, EC 2.1.1.132). Catalysed by precorrin-6B C5,15-methyltransferase / cobalt-precorrin-6B C5,C15-methyltransferase: Ththe16_2318.
9) Precorrin 8X <=> Hydrogenobyrinate (R05177, EC 5.4.99.61). Catalysed by precorrin-8X/cobalt-precorrin-8 methylmutase: Ththe16_2319.
10) Hydrogenobyrinate => Hydrogenobyrinate a,c diamide. Hydrogenobyrinate + 2 L-Glutamine + 2 ATP + 2 H2O <=> Hydrogenobyrinate a,c diamide + 2 Orthophosphate + 2 L-Glutamate + 2 ADP (R05224, EC 6.3.5.9). Catalysed by cobyrinic acid a,c-diamide synthase: Ththe16_2328.
11) Hydrogenobyrinate a,c diamide => Cob(II)yrinate a,c diamide. Reaction R05227. No gene is listed for this step.

Thiamine biosynthesis, prokaryotes, AIR (+ DXP/glycine) => TMP/TPP (module M00895, partly present):
1) Sulfur-carrier protein => Adenylyl-[sulfur-carrier protein]. Reaction R07459. No gene is listed for this step.
2) Adenylyl-[sulfur-carrier protein] => Thiocarboxy-[sulfur-carrier protein]. [Enzyme]-S-sulfanylcysteine + Adenylyl-[sulfur-carrier protein] + Reduced acceptor <=> AMP + Thiocarboxy-[sulfur-carrier protein] + [Enzyme]-cysteine + Acceptor (R07461, EC 2.8.1.4). Catalysed by tRNA uracil 4-sulfurtransferase: Ththe16_1815.
3) New starting compound: Glycine => Iminoglycine. Glycine + Oxygen <=> Iminoglycine + Hydrogen peroxide (R07463, EC 1.4.3.19). Catalysed by glycine oxidase: Ththe16_0679.
4) 1-Deoxy-D-xylulose 5-phosphate + Iminoglycine + Thiocarboxy-[sulfur-carrier protein] => 2-[(2R,5Z)-2-Carboxy-4-methylthiazol-5(2H)-ylidene]ethyl phosphate. 1-Deoxy-D-xylulose 5-phosphate + Iminoglycine + Thiocarboxy-[sulfur-carrier protein] <=> 2-[(2R,5Z)-2-Carboxy-4-methylthiazol-5(2H)-ylidene]ethyl phosphate + Sulfur-carrier protein + 2 H2O (R10247, EC 2.8.1.10). Catalysed by thiazole synthase: Ththe16_0678.
5) 2-[(2R,5Z)-2-Carboxy-4-methylthiazol-5(2H)-ylidene]ethyl phosphate => 2-(2-Carboxy-4-methylthiazol-5-yl)ethyl phosphate. Reaction R09977. No gene is listed for this step.
6) New starting compound: Aminoimidazole ribotide => 4-Amino-2-methyl-5-(phosphooxymethyl)pyrimidine. Aminoimidazole ribotide + S-Adenosyl-L-methionine <=> 4-Amino-2-methyl-5-(phosphooxymethyl)pyrimidine + 5'-Deoxyadenosine + L-Methionine + Formate + CO (R03472, EC 4.1.99.17). Catalysed by phosphomethylpyrimidine synthase: Ththe16_0680.
7) 4-Amino-2-methyl-5-(phosphooxymethyl)pyrimidine => 4-Amino-5-hydroxymethyl-2-methylpyrimidine diphosphate. ATP + 4-Amino-2-methyl-5-(phosphooxymethyl)pyrimidine <=> ADP + 4-Amino-5-hydroxymethyl-2-methylpyrimidine diphosphate (R04509, EC 2.7.4.7). Catalysed by hydroxymethylpyrimidine/phosphomethylpyrimidine kinase: Ththe16_0682.
8) 4-Amino-5-hydroxymethyl-2-methylpyrimidine diphosphate + 2-(2-Carboxy-4-methylthiazol-5-yl)ethyl phosphate => Thiamin monophosphate. 4-Amino-5-hydroxymethyl-2-methylpyrimidine diphosphate + 2-(2-Carboxy-4-methylthiazol-5-yl)ethyl phosphate <=> Thiamin monophosphate + Diphosphate + CO2 (R10712, EC 2.5.1.3). Catalysed by thiamine-phosphate pyrophosphorylase: Ththe16_0676.
9) Thiamin monophosphate => Thiamin diphosphate. ATP + Thiamin monophosphate <=> ADP + Thiamin diphosphate (R00617, EC 2.7.4.16). Catalysed by thiamine-monophosphate kinase: Ththe16_0423.

De novo pyrimidine biosynthesis, glutamine (+ PRPP) => UMP (module M00051, partly present):
1) L-Glutamine => Carbamoyl phosphate. 2 ATP + L-Glutamine + HCO3- + H2O <=> 2 ADP + Orthophosphate + L-Glutamate + Carbamoyl phosphate (R00575, EC 6.3.5.5). Catalysed by carbamoyl-phosphate synthase large subunit: Ththe16_0618; carbamoyl-phosphate synthase small subunit: Ththe16_0104.
2) Carbamoyl phosphate => N-Carbamoyl-L-aspartate. Carbamoyl phosphate + L-Aspartate <=> Orthophosphate + N-Carbamoyl-L-aspartate (R01397, EC 2.1.3.2). Catalysed by aspartate carbamoyltransferase catalytic subunit: Ththe16_0784.
3) N-Carbamoyl-L-aspartate => (S)-Dihydroorotate. (S)-Dihydroorotate + H2O <=> N-Carbamoyl-L-aspartate (R01993, EC 3.5.2.3). Catalysed by dihydroorotase: Ththe16_0781.
4) (S)-Dihydroorotate => Orotate. (S)-Dihydroorotate + Quinone <=> Orotate + Hydroquinone (R01868, EC 1.3.5.2). Catalysed by dihydroorotate dehydrogenase: Ththe16_0779.
5) Orotate + 5-Phospho-alpha-D-ribose 1-diphosphate => Orotidine 5'-phosphate. Orotidine 5'-phosphate + Diphosphate <=> Orotate + 5-Phospho-alpha-D-ribose 1-diphosphate (R01870, EC 2.4.2.10). Catalysed by orotate phosphoribosyltransferase: Ththe16_1758.
6) Orotidine 5'-phosphate => UMP. Orotidine 5'-phosphate <=> UMP + CO2 (R00965, EC 4.1.1.23). Catalysed by orotidine-5'-phosphate decarboxylase: Ththe16_1759.

Cobalamin biosynthesis, cobyrinate a,c-diamide => cobalamin (module M00122, partly present):
1) Cob(II)yrinate a,c diamide => Adenosyl cobyrinate a,c diamide. 2 ATP + 2 Cob(II)yrinate a,c diamide + [Reduced NADPH---hemoprotein reductase] <=> 2 Triphosphate + 2 Adenosyl cobyrinate a,c diamide + [Oxidized NADPH---hemoprotein reductase] (R12184, EC 2.5.1.17). Catalysed by cob(I)alamin adenosyltransferase: Ththe16_1925; cob(I)alamin adenosyltransferase: Ththe16_2327.
2) Adenosyl cobyrinate a,c diamide => Adenosyl cobyrinate hexaamide. Adenosyl cobyrinate a,c diamide + 4 L-Glutamine + 4 ATP + 4 H2O <=> Adenosyl cobyrinate hexaamide + 4 L-Glutamate + 4 Orthophosphate + 4 ADP (R05225, EC 6.3.5.10). Catalysed by adenosylcobyric acid synthase: Ththe16_2303.
3) Adenosyl cobyrinate hexaamide => Adenosyl cobinamide. ATP + Adenosyl cobyrinate hexaamide + (R)-1-Aminopropan-2-ol <=> ADP + Orthophosphate + Adenosyl cobinamide (R07302, EC 6.3.1.10). Catalysed by adenosylcobinamide-phosphate synthase: Ththe16_2309.
4) Adenosyl cobinamide => Adenosyl cobinamide phosphate. Reaction R05221 or R06558. No gene is listed for this step.
Alternative to steps 3-4: Adenosyl cobyrinate hexaamide => Adenosyl cobinamide phosphate. Adenosyl cobyrinate hexaamide + D-1-Aminopropan-2-ol O-phosphate + ATP <=> Adenosyl cobinamide phosphate + ADP + Orthophosphate (R06529, EC 6.3.1.10). Catalysed by adenosylcobinamide-phosphate synthase: Ththe16_2309.
5) Adenosyl cobinamide phosphate => Adenosine-GDP-cobinamide. Reaction R05222. No gene is listed for this step.
6) New starting compound: Dimethylbenzimidazole => N1-(5-Phospho-alpha-D-ribosyl)-5,6-dimethylbenzimidazole. Nicotinate D-ribonucleotide + Dimethylbenzimidazole <=> Nicotinate + N1-(5-Phospho-alpha-D-ribosyl)-5,6-dimethylbenzimidazole + H+ (R04148, EC 2.4.2.21). Catalysed by nicotinate-nucleotide--dimethylbenzimidazole phosphoribosyltransferase: Ththe16_2323.
7) N1-(5-Phospho-alpha-D-ribosyl)-5,6-dimethylbenzimidazole => alpha-Ribazole. Reaction R04594. No gene is listed for this step.
8) Adenosine-GDP-cobinamide + alpha-Ribazole => Cobamide coenzyme. Cobamide coenzyme + GMP <=> Adenosine-GDP-cobinamide + alpha-Ribazole (R05223, EC 2.7.8.26). Catalysed by adenosylcobinamide-GDP ribazoletransferase: Ththe16_2325.

Pantothenate biosynthesis, valine/L-aspartate => pantothenate (module M00119, partly present):
1) L-Valine <=> 3-Methyl-2-oxobutanoic acid. L-Valine + 2-Oxoglutarate <=> 3-Methyl-2-oxobutanoic acid + L-Glutamate (R01214, EC 2.6.1.42). Catalysed by branched-chain amino acid aminotransferase: Ththe16_0261.
2) 3-Methyl-2-oxobutanoic acid => 2-Dehydropantoate. 5,10-Methylenetetrahydrofolate + 3-Methyl-2-oxobutanoic acid + H2O <=> Tetrahydrofolate + 2-Dehydropantoate (R01226, EC 2.1.2.11). Catalysed by 3-methyl-2-oxobutanoate hydroxymethyltransferase: Ththe16_0406.
3) 2-Dehydropantoate => (R)-Pantoate. Reaction R02472. No gene is listed for this step.
4) New starting compound: L-Aspartate => beta-Alanine. L-Aspartate <=> beta-Alanine + CO2 (R00489, EC 4.1.1.11). Catalysed by aspartate 1-decarboxylase: Ththe16_0613.
5) (R)-Pantoate + beta-Alanine => Pantothenate. ATP + (R)-Pantoate + beta-Alanine <=> AMP + Diphosphate + Pantothenate (R02473, EC 6.3.2.1). Catalysed by pantoate--beta-alanine ligase: Ththe16_1792.

Further reactions:
(1R,6R)-6-Hydroxy-2-succinylcyclohexa-2,4-diene-1-carboxylate => 2-Succinylbenzoate. 2-Succinylbenzoate + H2O <=> (1R,6R)-6-Hydroxy-2-succinylcyclohexa-2,4-diene-1-carboxylate (R04031, EC 4.2.1.113). Catalysed by o-succinylbenzoate synthase: Ththe16_0876.
1,4-Dihydroxy-2-naphthoyl-CoA => 1,4-Dihydroxy-2-naphthoate. 1,4-Dihydroxy-2-naphthoyl-CoA + H2O <=> 1,4-Dihydroxy-2-naphthoate + CoA (R07262, EC 3.1.2.28). Catalysed by 1,4-dihydroxy-2-naphthoyl-CoA hydrolase: Ththe16_1562.
Demethylmenaquinol => Menaquinol. Demethylmenaquinol + S-Adenosyl-L-methionine <=> Menaquinol + S-Adenosyl-L-homocysteine (R09736, EC 2.1.1.163). Catalysed by demethylmenaquinone methyltransferase / 2-methoxy-6-polyprenyl-1,4-benzoquinol methylase: Ththe16_1867.
4-Hydroxybenzoate + all-trans-Polyprenyl diphosphate => 4-Hydroxy-3-polyprenylbenzoate. all-trans-Polyprenyl diphosphate + 4-Hydroxybenzoate <=> 4-Hydroxy-3-polyprenylbenzoate + Diphosphate (R05000, EC 2.5.1.39). Catalysed by 4-hydroxybenzoate polyprenyltransferase: Ththe16_0612.
4-Hydroxy-3-polyprenylbenzoate => 2-Polyprenylphenol. 2-Polyprenylphenol + CO2 <=> 4-Hydroxy-3-polyprenylbenzoate (R04985, EC 4.1.1.98). Catalysed by 4-hydroxy-3-polyprenylbenzoate decarboxylase: Ththe16_0374; flavin prenyltransferase: Ththe16_1917.
2-Methoxy-6-all-trans-polyprenyl-1,4-benzoquinol => 5-Methoxy-2-methyl-3-(all-trans-polyprenyl)benzene-1,4-diol. S-Adenosyl-L-methionine + 2-Methoxy-6-all-trans-polyprenyl-1,4-benzoquinol <=> S-Adenosyl-L-homocysteine + 5-Methoxy-2-methyl-3-(all-trans-polyprenyl)benzene-1,4-diol (R09737, EC 2.1.1.201). Catalysed by demethylmenaquinone methyltransferase / 2-methoxy-6-polyprenyl-1,4-benzoquinol methylase: Ththe16_1867.
D-Fructose 6-phosphate => D-Mannose 6-phosphate. D-Mannose 6-phosphate <=> D-Fructose 6-phosphate (R00772, EC 5.3.1.8). Catalysed by mannose-6-phosphate isomerase: Ththe16_1356.
7,8-Dihydroneopterin => 6-(Hydroxymethyl)-7,8-dihydropterin. 7,8-Dihydroneopterin <=> Glycolaldehyde + 6-(Hydroxymethyl)-7,8-dihydropterin (R03504, EC 4.1.2.25). Catalysed by 7,8-dihydroneopterin aldolase/epimerase/oxygenase: Ththe16_0201.
6-(Hydroxymethyl)-7,8-dihydropterin => Dihydropteroate. 6-(Hydroxymethyl)-7,8-dihydropterin + 4-Aminobenzoate <=> Dihydropteroate + H2O (R03066, EC 2.5.1.15). Catalysed by dihydropteroate synthase: Ththe16_0200.
6-Hydroxymethyl-7,8-dihydropterin diphosphate => Dihydropteroate. 6-Hydroxymethyl-7,8-dihydropterin diphosphate + 4-Aminobenzoate <=> Diphosphate + Dihydropteroate (R03067, EC 2.5.1.15). Catalysed by dihydropteroate synthase: Ththe16_0200.
Dihydropteroate => Dihydrofolate. ATP + Dihydropteroate + L-Glutamate <=> ADP + Orthophosphate + Dihydrofolate (R02237, EC 6.3.2.12, 6.3.2.17). Catalysed by dihydrofolate synthase / folylpolyglutamate synthase: Ththe16_0034, Ththe16_1351.
UDP-glucose => UDP-glucuronate. UDP-glucose + H2O + 2 NAD+ <=> UDP-glucuronate + 2 NADH + 2 H+ (R00286, EC 1.1.1.22). Catalysed by UDPglucose 6-dehydrogenase: Ththe16_0969.
Thiamin monophosphate => Thiamine. Thiamin monophosphate + H2O <=> Thiamine + Orthophosphate (R02135, EC 3.1.3.1). Catalysed by alkaline phosphatase: Ththe16_2302.
Thiamine => Thiamin diphosphate. ATP + Thiamine <=> AMP + Thiamin diphosphate (R00619, EC 2.7.6.2). Catalysed by thiamine pyrophosphokinase: Ththe16_1436.
(2R)-O-Phospho-3-sulfolactate => (2R)-3-Sulfolactate. (2R)-O-Phospho-3-sulfolactate + H2O <=> (2R)-3-Sulfolactate + Orthophosphate (R05789, EC 3.1.3.71). Catalysed by 2-phosphosulfolactate phosphatase: Ththe16_1449.
Fe-coproporphyrin III => Heme. Fe-coproporphyrin III + 2 S-Adenosyl-L-methionine <=> Heme + 2 CO2 + 2 5'-Deoxyadenosine + 2 L-Methionine (R12002, EC 1.3.98.6). Catalysed by AdoMet-dependent heme synthase: Ththe16_2227.
D-Ribose 5-phosphate + D-Glyceraldehyde 3-phosphate + L-Glutamine => Pyridoxal phosphate. D-Ribose 5-phosphate + D-Glyceraldehyde 3-phosphate + L-Glutamine <=> Pyridoxal phosphate + L-Glutamate + 3 H2O + Orthophosphate (R10089, EC 4.3.3.6). Catalysed by pyridoxal 5'-phosphate synthase pdxS subunit: Ththe16_0713; pyridoxal 5'-phosphate synthase pdxT subunit: Ththe16_0717.
(R)-2-Hydroxybutane-1,2,4-tricarboxylate <=> Homoisocitrate (R09720, EC 4.2.1.114). Catalysed by methanogen homoaconitase large subunit: Ththe16_1911; methanogen homoaconitase small subunit: Ththe16_1910.
(R)-(Homo)2-citrate <=> (-)-threo-Iso(homo)2-citrate (R10391, EC 4.2.1.114). Catalysed by methanogen homoaconitase large subunit: Ththe16_1911; methanogen homoaconitase small subunit: Ththe16_1910.
(R)-(Homo)3-citrate <=> (-)-threo-Iso(homo)3-citrate (R10394, EC 4.2.1.114). Catalysed by methanogen homoaconitase large subunit: Ththe16_1911; methanogen homoaconitase small subunit: Ththe16_1910.
7,8-Dihydroneopterin 3'-triphosphate => 7,8-Dihydroneopterin. 7,8-Dihydroneopterin 3'-triphosphate + 3 H2O <=> 7,8-Dihydroneopterin + 3 Orthophosphate (R04620, EC 3.1.3.1). Catalysed by alkaline phosphatase: Ththe16_2302.
Heme => Heme O. Heme + H2O + trans,trans-Farnesyl diphosphate <=> Heme O + Diphosphate (R07411, EC 2.5.1.141). Catalysed by heme o synthase: Ththe16_0070.
GTP => 7,8-Dihydroneopterin 3'-triphosphate. GTP + H2O <=> 7,8-Dihydroneopterin 3'-triphosphate + Formate (R00424, EC 3.5.4.16). Catalysed by GTP cyclohydrolase IA: Ththe16_1882.
4-Methyl-5-(2-phosphooxyethyl)thiazole + 4-Amino-5-hydroxymethyl-2-methylpyrimidine diphosphate => Thiamin monophosphate. 4-Amino-5-hydroxymethyl-2-methylpyrimidine diphosphate + 4-Methyl-5-(2-phosphooxyethyl)thiazole <=> Diphosphate + Thiamin monophosphate (R03223, EC 2.5.1.3). Catalysed by thiamine-phosphate pyrophosphorylase: Ththe16_0676.
Tetrahydrofolate <=> THF-L-glutamate. ATP + Tetrahydrofolate + L-Glutamate <=> ADP + Orthophosphate + THF-L-glutamate (R00942, EC 6.3.2.17). Catalysed by dihydrofolate synthase / folylpolyglutamate synthase: Ththe16_0034, Ththe16_1351.
4-Amino-5-hydroxymethyl-2-methylpyrimidine => 4-Amino-2-methyl-5-(phosphooxymethyl)pyrimidine. ATP + 4-Amino-5-hydroxymethyl-2-methylpyrimidine <=> ADP + 4-Amino-2-methyl-5-(phosphooxymethyl)pyrimidine (R03471, EC 2.7.1.49). Catalysed by hydroxymethylpyrimidine/phosphomethylpyrimidine kinase: Ththe16_0682.
Enzyme N6-(dihydrolipoyl)lysine <=> Enzyme N6-(lipoyl)lysine. Enzyme N6-(dihydrolipoyl)lysine + NAD+ <=> Enzyme N6-(lipoyl)lysine + NADH + H+ (R07618, EC 1.8.1.4). Catalysed by dihydrolipoyl dehydrogenase: Ththe16_0098, Ththe16_0157.
L-Methionine => S-Adenosyl-L-methionine. Orthophosphate + Diphosphate + S-Adenosyl-L-methionine <=> ATP + L-Methionine + H2O (R00177, EC 2.5.1.6). Catalysed by S-adenosylmethionine synthetase: Ththe16_1662.
Nicotinate => Nicotinate D-ribonucleotide. Nicotinate D-ribonucleotide + Diphosphate + ADP + Orthophosphate <=> Nicotinate + 5-Phospho-alpha-D-ribose 1-diphosphate + ATP + H2O + H+ (R01724, EC 6.3.4.21). Catalysed by nicotinate phosphoribosyltransferase: Ththe16_0623.
Cob(I)alamin => Cobamide coenzyme. ATP + Cob(I)alamin <=> Triphosphate + Cobamide coenzyme (R01492, EC 2.5.1.17). Catalysed by cob(I)alamin adenosyltransferase: Ththe16_1925; cob(I)alamin adenosyltransferase: Ththe16_2327.
L-Cysteine => [Enzyme]-S-sulfanylcysteine. [Enzyme]-cysteine + L-Cysteine <=> [Enzyme]-S-sulfanylcysteine + L-Alanine (R07460, EC 2.8.1.7). Catalysed by cysteine desulfurase: Ththe16_0456.
Reduced FMN => Dimethylbenzimidazole. Reduced FMN + Oxygen <=> Dimethylbenzimidazole + D-Erythrose 4-phosphate + H2O (R09083, EC 1.13.11.79). Catalysed by 5,6-dimethylbenzimidazole synthase: Ththe16_2310.
THF-polyglutamate <=> THF-polyglutamate. ATP + THF-polyglutamate(n) + L-Glutamate <=> ADP + Orthophosphate + THF-polyglutamate(n+1) (R04241, EC 6.3.2.17). Catalysed by dihydrofolate synthase / folylpolyglutamate synthase: Ththe16_0034, Ththe16_1351.

Other genes on the map:
Ththe16_1765: 2-amino-4-hydroxy-6-hydroxymethyldihydropteridine pyrophosphokinase [K00950; EC 2.7.6.3]

Modules complete in this genome:
Adenine ribonucleotide biosynthesis, IMP => ADP,ATP (M00049)
Pyrimidine ribonucleotide biosynthesis, UMP => UDP/UTP,CDP/CTP (M00052)
C1-unit interconversion, prokaryotes (M00140)
NAD biosynthesis, aspartate => quinolinate => NAD (M00115)
Coenzyme A biosynthesis, pantothenate => CoA (M00120)
Lipoic acid biosynthesis, plants and bacteria, octanoyl-ACP => dihydrolipoyl-E2/H (M00881)
Molybdenum cofactor biosynthesis, GTP => molybdenum cofactor (M00880)
Heme biosynthesis, bacteria, glutamyl-tRNA => coproporphyrin III => heme (M00926)
Pyridoxal phosphate biosynthesis, R5P + glyceraldehyde-3P + glutamine => pyridoxal-P (M00916)
Menaquinone biosynthesis, futalosine pathway (M00930)
